One subsystem of NT5026 (franciscozorrilla/melanie_screen_GEMs), a genome-scale metabolic model of an organism or community that the file does not name: 6 reactions and 7 genes.
The model file names no subsystems; reactions are grouped by the subsystem or pathway that their identifiers have in BiGG, VMH, KEGG or MetaCyc, so a group may be only a fragment of its pathway.

1. 4 hydroxyphenylacetate 3 monooxygenase nadh, EC 1.14.14.9
   H+ + NADH + O2 + 4-Hydroxyphenylacetate => H2O + NAD+ + 3-4-Dihydroxyphenylacetate  (cytosol)

2. 3 4 dihydroxyphenylacetate 2 3 dioxygenase, EC 1.13.11.15
   O2 + 3-4-Dihydroxyphenylacetate => H+ + 2-Hydroxy-5-carboxymethylmuconate-Semialdehyde  (cytosol)
   Genes: NZ_CP022464_2_3868

3. 4 carboxy 2 hydroxymuconate 6 semialdehyde dehydrogenase, EC 1.2.1.60
   H2O + NAD+ + 2-Hydroxy-5-carboxymethylmuconate-Semialdehyde => 2 H+ + NADH + 5-Carboxymethyl-2-hydroxymuconate  (cytosol)
   Genes: NZ_CP022464_2_461

4. 5 carboxy 2 oxohept 3 enedioate decarboxylation
   H+ + 5-Carboxy-2-oxohept-3-enedioate => CO2 + 2-Hydroxyhepta-2-4-dienedioate  (cytosol)
   Genes: NZ_CP022464_2_5577

5. 2hh24dd hydratase
   H2O + 2-Hydroxyhepta-2-4-dienedioate => 4-Hydroxy-2-ketopimelate  (cytosol)
   Genes: NZ_CP022464_2_1988

6. 4h2kpi Lyase, EC 4.1.2.52
   4-Hydroxy-2-ketopimelate => Pyruvate + Succinic semialdehyde  (cytosol)
   Genes: NZ_CP022464_2_1607 or NZ_CP022464_2_1989 or NZ_CP022464_2_2459

Genes: NZ_CP022464_2_1988, NZ_CP022464_2_1607, NZ_CP022464_2_1989, NZ_CP022464_2_2459, NZ_CP022464_2_461, NZ_CP022464_2_3868, NZ_CP022464_2_5577

Subsystem: 4 hydroxyphenylacetate catabolism